Biosynthesis of amino acids - Herbaspirillum frisingense
KEGG pathway hfr01230
Organism: Herbaspirillum frisingense (Prokaryotes > Bacteria > Betaproteobacteria > Herbaspirillum)
Genes are placed on KEGG's reference pathway by orthology. The organism may not use every step.
Class: Pathway map

This map presents a modular architecture of the biosynthesis pathways of twenty amino acids, which may be viewed as consisting of the core part and its extensions. The core part is the KEGG module for conversion of three-carbon compounds from glyceraldehyde-3P to pyruvate, together with the pathways around serine and glycine. This KEGG module is the most conserved one in the KEGG MODULE database and is found in almost all the completely sequenced genomes. The extensions are the pathways containing the reaction modules RM001, RM033, RM032, and RM002 for biosynthesis of branched-chain amino acids (left) and basic amino acids (bottom), and the pathways for biosynthesis of histidine and aromatic amino acids (top right). It is interesting to note that the so-called essential amino acids that cannot be synthesized in human and other organisms generally appear in these extensions. Furthermore, the bottom extension of basic amino acids appears to be most divergent containing multiple pathways for lysine biosynthesis and multiple gene sets for arginine biosynthesis.

## Valine/isoleucine biosynthesis, pyruvate => valine / 2-oxobutanoate => isoleucine (module M00019, complete in this genome)
1. Pyruvate => (S)-2-Acetolactate. (S)-2-Acetolactate + CO2 <=> 2 Pyruvate (R00226, EC 2.2.1.6). Catalysed by acetolactate synthase I/II/III large subunit: G5S34_01330, G5S34_07785, G5S34_09585, G5S34_23490; acetolactate synthase I/III small subunit: ilvN (G5S34_09590).
2. (S)-2-Acetolactate <=> 3-Hydroxy-3-methyl-2-oxobutanoic acid (R05071, EC 1.1.1.86). Catalysed by ketol-acid reductoisomerase: ilvC (G5S34_09595), ilvC (G5S34_20795).
3. 3-Hydroxy-3-methyl-2-oxobutanoic acid => (R)-2,3-Dihydroxy-3-methylbutanoate. (R)-2,3-Dihydroxy-3-methylbutanoate + NADP+ <=> 3-Hydroxy-3-methyl-2-oxobutanoic acid + NADPH + H+ (R04440, EC 1.1.1.86). Catalysed by ketol-acid reductoisomerase: ilvC.
Alternative to steps 2-3: (S)-2-Acetolactate => (R)-2,3-Dihydroxy-3-methylbutanoate. (R)-2,3-Dihydroxy-3-methylbutanoate + NADP+ <=> (S)-2-Acetolactate + NADPH + H+ (R04439, EC 1.1.1.86). Catalysed by ketol-acid reductoisomerase: ilvC.
4. (R)-2,3-Dihydroxy-3-methylbutanoate => 3-Methyl-2-oxobutanoic acid. (R)-2,3-Dihydroxy-3-methylbutanoate <=> 3-Methyl-2-oxobutanoic acid + H2O (R04441, EC 4.2.1.9). Catalysed by dihydroxy-acid dehydratase: ilvD (G5S34_02730).
5. 3-Methyl-2-oxobutanoic acid <=> L-Valine. L-Valine + 2-Oxoglutarate <=> 3-Methyl-2-oxobutanoic acid + L-Glutamate (R01214, EC 2.6.1.42). Catalysed by branched-chain amino acid aminotransferase: G5S34_03555.
6. New starting compound: 2-Oxobutanoate => (S)-2-Aceto-2-hydroxybutanoate. Pyruvate + 2-Oxobutanoate <=> (S)-2-Aceto-2-hydroxybutanoate + CO2 (R08648, EC 2.2.1.6). Catalysed by acetolactate synthase I/II/III large subunit: G5S34_01330, G5S34_07785, G5S34_09585, G5S34_23490; acetolactate synthase I/III small subunit: ilvN.
7. (S)-2-Aceto-2-hydroxybutanoate <=> (R)-3-Hydroxy-3-methyl-2-oxopentanoate (R05069, EC 1.1.1.86). Catalysed by ketol-acid reductoisomerase: ilvC.
8. (R)-3-Hydroxy-3-methyl-2-oxopentanoate => (R)-2,3-Dihydroxy-3-methylpentanoate. (R)-2,3-Dihydroxy-3-methylpentanoate + NADP+ <=> (R)-3-Hydroxy-3-methyl-2-oxopentanoate + NADPH + H+ (R05068, EC 1.1.1.86). Catalysed by ketol-acid reductoisomerase: ilvC.
9. (R)-2,3-Dihydroxy-3-methylpentanoate => (S)-3-Methyl-2-oxopentanoic acid. (R)-2,3-Dihydroxy-3-methylpentanoate <=> (S)-3-Methyl-2-oxopentanoic acid + H2O (R05070, EC 4.2.1.9). Catalysed by dihydroxy-acid dehydratase: ilvD.
10. (S)-3-Methyl-2-oxopentanoic acid <=> L-Isoleucine. L-Isoleucine + 2-Oxoglutarate <=> (S)-3-Methyl-2-oxopentanoic acid + L-Glutamate (R02199, EC 2.6.1.42). Catalysed by branched-chain amino acid aminotransferase: G5S34_03555.

## Histidine biosynthesis, PRPP => histidine (module M00026, complete in this genome)
1. 5-Phospho-alpha-D-ribose 1-diphosphate => 1-(5-Phospho-D-ribosyl)-ATP. 1-(5-Phospho-D-ribosyl)-ATP + Diphosphate <=> ATP + 5-Phospho-alpha-D-ribose 1-diphosphate (R01071, EC 2.4.2.17). Catalysed by ATP phosphoribosyltransferase: G5S34_22025; ATP phosphoribosyltransferase regulatory subunit: G5S34_15750.
2. 1-(5-Phospho-D-ribosyl)-ATP => Phosphoribosyl-AMP. 1-(5-Phospho-D-ribosyl)-ATP + H2O <=> Phosphoribosyl-AMP + Diphosphate (R04035, EC 3.6.1.31). Catalysed by phosphoribosyl-ATP pyrophosphohydrolase: G5S34_21980.
3. Phosphoribosyl-AMP => 5-(5-Phospho-D-ribosylaminoformimino)-1-(5-phosphoribosyl)-imidazole-4-carboxamide. Phosphoribosyl-AMP + H2O <=> 5-(5-Phospho-D-ribosylaminoformimino)-1-(5-phosphoribosyl)-imidazole-4-carboxamide (R04037, EC 3.5.4.19). Catalysed by phosphoribosyl-AMP cyclohydrolase: hisI (G5S34_21985).
4. 5-(5-Phospho-D-ribosylaminoformimino)-1-(5-phosphoribosyl)-imidazole-4-carboxamide <=> N-(5'-Phospho-D-1'-ribulosylformimino)-5-amino-1-(5''-phospho-D-ribosyl)-4-imidazolecarboxamide (R04640, EC 5.3.1.16). Catalysed by phosphoribosylformimino-5-aminoimidazole carboxamide ribotide isomerase: hisA (G5S34_21995).
5. N-(5'-Phospho-D-1'-ribulosylformimino)-5-amino-1-(5''-phospho-D-ribosyl)-4-imidazolecarboxamide => D-erythro-1-(Imidazol-4-yl)glycerol 3-phosphate. N-(5'-Phospho-D-1'-ribulosylformimino)-5-amino-1-(5''-phospho-D-ribosyl)-4-imidazolecarboxamide + L-Glutamine <=> D-erythro-1-(Imidazol-4-yl)glycerol 3-phosphate + 1-(5'-Phosphoribosyl)-5-amino-4-imidazolecarboxamide + L-Glutamate (R04558, EC 4.3.2.10). Catalysed by imidazole glycerol-phosphate synthase subunit HisF: hisF (G5S34_21990); imidazole glycerol-phosphate synthase subunit HisH: hisH (G5S34_22000).
6. D-erythro-1-(Imidazol-4-yl)glycerol 3-phosphate => 3-(Imidazol-4-yl)-2-oxopropyl phosphate. D-erythro-1-(Imidazol-4-yl)glycerol 3-phosphate <=> 3-(Imidazol-4-yl)-2-oxopropyl phosphate + H2O (R03457, EC 4.2.1.19). Catalysed by imidazoleglycerol-phosphate dehydratase: hisB (G5S34_22005).
7. 3-(Imidazol-4-yl)-2-oxopropyl phosphate => L-Histidinol phosphate. L-Histidinol phosphate + 2-Oxoglutarate <=> 3-(Imidazol-4-yl)-2-oxopropyl phosphate + L-Glutamate (R03243, EC 2.6.1.9). Catalysed by histidinol-phosphate aminotransferase: G5S34_22010, G5S34_24605.
8. L-Histidinol phosphate => L-Histidinol. Reaction R03013. No gene is listed for this step.
9. L-Histidinol => L-Histidinal. L-Histidinol + NAD+ <=> L-Histidinal + NADH + H+ (R03012, EC 1.1.1.23). Catalysed by histidinol dehydrogenase: hisD (G5S34_22020).
10. L-Histidinal => L-Histidine. L-Histidinal + H2O + NAD+ <=> L-Histidine + NADH + H+ (R01163, EC 1.1.1.23). Catalysed by histidinol dehydrogenase: hisD.

## Ornithine biosynthesis, glutamate => ornithine (module M00028, complete in this genome)
1. L-Glutamate => N-Acetyl-L-glutamate. Acetyl-CoA + L-Glutamate <=> CoA + N-Acetyl-L-glutamate (R00259, EC 2.3.1.1). Catalysed by glutamate N-acetyltransferase / amino-acid N-acetyltransferase: argJ (G5S34_01620); amino-acid N-acetyltransferase: argA (G5S34_18995).
2. N-Acetyl-L-glutamate => N-Acetyl-L-glutamate 5-phosphate. ATP + N-Acetyl-L-glutamate <=> ADP + N-Acetyl-L-glutamate 5-phosphate (R02649, EC 2.7.2.8). Catalysed by acetylglutamate kinase: argB (G5S34_22945).
3. N-Acetyl-L-glutamate 5-phosphate => N-Acetyl-L-glutamate 5-semialdehyde. N-Acetyl-L-glutamate 5-semialdehyde + Orthophosphate + NADP+ <=> N-Acetyl-L-glutamate 5-phosphate + NADPH + H+ (R03443, EC 1.2.1.38). Catalysed by N-acetyl-gamma-glutamyl-phosphate reductase: argC (G5S34_14635), G5S34_20990.
4. N-Acetyl-L-glutamate 5-semialdehyde => N-Acetylornithine. N-Acetylornithine + 2-Oxoglutarate <=> N-Acetyl-L-glutamate 5-semialdehyde + L-Glutamate (R02283, EC 2.6.1.11). Catalysed by acetylornithine/N-succinyldiaminopimelate aminotransferase: G5S34_18360.
5. N-Acetylornithine => L-Ornithine. N-Acetylornithine + H2O <=> Acetate + L-Ornithine (R00669, EC 3.5.1.16). Catalysed by acetylornithine deacetylase: argE (G5S34_04745), argE (G5S34_14545), argE (G5S34_17160). Alternatively: N-Acetylornithine + L-Glutamate <=> L-Ornithine + N-Acetyl-L-glutamate (R02282, EC 2.3.1.35). Catalysed by glutamate N-acetyltransferase / amino-acid N-acetyltransferase: argJ.

## Glycolysis, core module involving three-carbon compounds (module M00002, complete in this genome)
1. Glycerone phosphate <=> D-Glyceraldehyde 3-phosphate. D-Glyceraldehyde 3-phosphate <=> Glycerone phosphate (R01015, EC 5.3.1.1). Catalysed by triosephosphate isomerase (TIM): G5S34_09740.
2. D-Glyceraldehyde 3-phosphate <=> 3-Phospho-D-glyceroyl phosphate. D-Glyceraldehyde 3-phosphate + Orthophosphate + NAD+ <=> 3-Phospho-D-glyceroyl phosphate + NADH + H+ (R01061, EC 1.2.1.12). Catalysed by glyceraldehyde 3-phosphate dehydrogenase (phosphorylating): gap (G5S34_07415).
3. 3-Phospho-D-glyceroyl phosphate <=> 3-Phospho-D-glycerate. ATP + 3-Phospho-D-glycerate <=> ADP + 3-Phospho-D-glyceroyl phosphate (R01512, EC 2.7.2.3). Catalysed by phosphoglycerate kinase: G5S34_03570.
4. 3-Phospho-D-glycerate <=> 2-Phospho-D-glycerate. 2-Phospho-D-glycerate <=> 3-Phospho-D-glycerate (R01518, EC 5.4.2.11). Catalysed by 2,3-bisphosphoglycerate-dependent phosphoglycerate mutase: gpmA (G5S34_00820); 2,3-bisphosphoglycerate-dependent phosphoglycerate mutase: G5S34_01950.
5. 2-Phospho-D-glycerate <=> Phosphoenolpyruvate. 2-Phospho-D-glycerate <=> Phosphoenolpyruvate + H2O (R00658, EC 4.2.1.11). Catalysed by enolase 1/2/3: eno (G5S34_14520).
6. Phosphoenolpyruvate => Pyruvate. ATP + Pyruvate <=> ADP + Phosphoenolpyruvate (R00200, EC 2.7.1.40). Catalysed by pyruvate kinase: pyk (G5S34_03575), pyk (G5S34_17865).

## Threonine biosynthesis, aspartate => homoserine => threonine (module M00018, complete in this genome)
1. L-Aspartate => 4-Phospho-L-aspartate. ATP + L-Aspartate <=> ADP + 4-Phospho-L-aspartate (R00480, EC 2.7.2.4). Catalysed by aspartate kinase: G5S34_11685.
2. 4-Phospho-L-aspartate => L-Aspartate 4-semialdehyde. L-Aspartate 4-semialdehyde + Orthophosphate + NADP+ <=> 4-Phospho-L-aspartate + NADPH + H+ (R02291, EC 1.2.1.11). Catalysed by aspartate-semialdehyde dehydrogenase: asd (G5S34_18080).
3. L-Aspartate 4-semialdehyde => L-Homoserine. L-Homoserine + NAD+ <=> L-Aspartate 4-semialdehyde + NADH + H+ (R01773, EC 1.1.1.3). Catalysed by homoserine dehydrogenase: G5S34_11440. Alternatively: L-Homoserine + NADP+ <=> L-Aspartate 4-semialdehyde + NADPH + H+ (R01775, EC 1.1.1.3). Catalysed by homoserine dehydrogenase: G5S34_11440.
4. L-Homoserine => O-Phospho-L-homoserine. ATP + L-Homoserine <=> ADP + O-Phospho-L-homoserine (R01771, EC 2.7.1.39). Catalysed by homoserine kinase type II: G5S34_02165.
5. O-Phospho-L-homoserine => L-Threonine. O-Phospho-L-homoserine + H2O <=> L-Threonine + Orthophosphate (R01466, EC 4.2.3.1). Catalysed by threonine synthase: G5S34_11450.

## Pentose phosphate pathway, non-oxidative phase, fructose-6P => ribose-5P (module M00007, complete in this genome)
1. D-Fructose 6-phosphate + D-Glyceraldehyde 3-phosphate <=> D-Erythrose 4-phosphate + D-Xylulose 5-phosphate (R01067, EC 2.2.1.1). Catalysed by transketolase: tkt (G5S34_07405).
2. D-Erythrose 4-phosphate + D-Fructose 6-phosphate <=> Sedoheptulose 7-phosphate + D-Glyceraldehyde 3-phosphate. Sedoheptulose 7-phosphate + D-Glyceraldehyde 3-phosphate <=> D-Erythrose 4-phosphate + D-Fructose 6-phosphate (R08575, EC 2.2.1.2). Catalysed by transaldolase: tal (G5S34_05485).
3. Sedoheptulose 7-phosphate + D-Glyceraldehyde 3-phosphate <=> D-Ribose 5-phosphate + D-Xylulose 5-phosphate (R01641, EC 2.2.1.1). Catalysed by transketolase: tkt.
4. D-Xylulose 5-phosphate <=> D-Ribulose 5-phosphate. D-Ribulose 5-phosphate <=> D-Xylulose 5-phosphate (R01529, EC 5.1.3.1). Catalysed by ribulose-phosphate 3-epimerase: rpe (G5S34_21220).
5. D-Ribulose 5-phosphate <=> D-Ribose 5-phosphate. D-Ribose 5-phosphate <=> D-Ribulose 5-phosphate (R01056, EC 5.3.1.6). Catalysed by ribose 5-phosphate isomerase A: rpiA (G5S34_12495), rpiA (G5S34_19010).

## Serine biosynthesis, glycerate-3P => serine (module M00020, complete in this genome)
1. 3-Phospho-D-glycerate <=> 3-Phosphonooxypyruvate. 3-Phospho-D-glycerate + NAD+ <=> 3-Phosphonooxypyruvate + NADH + H+ (R01513, EC 1.1.1.95). Catalysed by D-3-phosphoglycerate dehydrogenase / 2-oxoglutarate reductase: G5S34_14875, G5S34_15255.
2. 3-Phosphonooxypyruvate <=> O-Phospho-L-serine. O-Phospho-L-serine + 2-Oxoglutarate <=> 3-Phosphonooxypyruvate + L-Glutamate (R04173, EC 2.6.1.52). Catalysed by phosphoserine aminotransferase: serC (G5S34_20000).
3. O-Phospho-L-serine => L-Serine. O-Phospho-L-serine + H2O <=> L-Serine + Orthophosphate (R00582, EC 3.1.3.3). Catalysed by phosphoserine phosphatase: serB (G5S34_16145).

## Phenylalanine biosynthesis, chorismate => phenylpyruvate => phenylalanine (module M00024, complete in this genome)
1. Chorismate <=> Prephenate (R01715, EC 5.4.99.5). Catalysed by chorismate mutase: aroQ (G5S34_02070); chorismate mutase / prephenate dehydratase: pheA (G5S34_19995).
2. Prephenate => Phenylpyruvate. Prephenate <=> Phenylpyruvate + H2O + CO2 (R01373, EC 4.2.1.51, 4.2.1.91). Catalysed by cyclohexadienyl dehydratase: G5S34_23215; chorismate mutase / prephenate dehydratase: pheA.
3. Phenylpyruvate => L-Phenylalanine. L-Phenylalanine + 2-Oxoglutarate <=> Phenylpyruvate + L-Glutamate (R00694, EC 2.6.1.1, 2.6.1.57, 2.6.1.9). Catalysed by aspartate aminotransferase: G5S34_09285; histidinol-phosphate aminotransferase: G5S34_22010, G5S34_24605; aromatic-amino-acid transaminase: G5S34_16895, G5S34_23405.

## Tyrosine biosynthesis, chorismate => HPP => tyrosine (module M00025, complete in this genome)
1. Chorismate => Prephenate. Reaction R01715 (aroQ, pheA), as in step 1 of module M00024.
2. Prephenate => 3-(4-Hydroxyphenyl)pyruvate. Prephenate + NAD+ <=> 3-(4-Hydroxyphenyl)pyruvate + CO2 + NADH + H+ (R01728, EC 1.3.1.12). Catalysed by prephenate dehydrogenase: G5S34_19990.
3. 3-(4-Hydroxyphenyl)pyruvate => L-Tyrosine. L-Tyrosine + 2-Oxoglutarate <=> 3-(4-Hydroxyphenyl)pyruvate + L-Glutamate (R00734, EC 2.6.1.1, 2.6.1.57, 2.6.1.9). Catalysed by aspartate aminotransferase: G5S34_09285; histidinol-phosphate aminotransferase: G5S34_22010, G5S34_24605; aromatic-amino-acid transaminase: G5S34_16895, G5S34_23405.

## Citrate cycle, first carbon oxidation, oxaloacetate => 2-oxoglutarate (module M00010, complete in this genome)
1. Oxaloacetate + Acetyl-CoA => Citrate. Citrate + CoA <=> Acetyl-CoA + H2O + Oxaloacetate (R00351, EC 2.3.3.1, 2.3.3.5). Catalysed by citrate synthase: G5S34_13230, gltA (G5S34_15885); 2-methylcitrate synthase: prpC (G5S34_16710).
2. Citrate => Isocitrate. Citrate <=> cis-Aconitate + H2O (R01325, EC 4.2.1.3). Catalysed by aconitate hydratase: acnA (G5S34_15935), acnA (G5S34_23745). Then: Isocitrate <=> cis-Aconitate + H2O (R01900, EC 4.2.1.3). Catalysed by aconitate hydratase: acnA. Alternatively: Citrate <=> Isocitrate (R01324, EC 4.2.1.3). Catalysed by aconitate hydratase: acnA.
3. Isocitrate => 2-Oxoglutarate. Isocitrate + NADP+ <=> Oxalosuccinate + NADPH + H+ (R01899, EC 1.1.1.42). Catalysed by isocitrate dehydrogenase: icd (G5S34_07265), G5S34_13460. Then: Oxalosuccinate <=> 2-Oxoglutarate + CO2 (R00268, EC 1.1.1.42). Catalysed by isocitrate dehydrogenase: icd, G5S34_13460. Alternatively: Isocitrate + NADP+ <=> 2-Oxoglutarate + CO2 + NADPH + H+ (R00267, EC 1.1.1.42). Catalysed by isocitrate dehydrogenase: icd, G5S34_13460.

## Proline biosynthesis, glutamate => proline (module M00015, complete in this genome)
1. L-Glutamate => L-Glutamyl 5-phosphate. ATP + L-Glutamate <=> ADP + L-Glutamyl 5-phosphate (R00239, EC 2.7.2.11). Catalysed by glutamate 5-kinase: G5S34_01750.
2. L-Glutamyl 5-phosphate => L-Glutamate 5-semialdehyde. L-Glutamate 5-semialdehyde + Orthophosphate + NADP+ <=> L-Glutamyl 5-phosphate + NADPH + H+ (R03313, EC 1.2.1.41). Catalysed by glutamate-5-semialdehyde dehydrogenase: G5S34_03190.
3. L-Glutamate 5-semialdehyde => (S)-1-Pyrroline-5-carboxylate. L-Glutamate 5-semialdehyde <=> (S)-1-Pyrroline-5-carboxylate + H2O (R03314). Non-enzymatic.
4. (S)-1-Pyrroline-5-carboxylate => L-Proline. L-Proline + NADP+ <=> (S)-1-Pyrroline-5-carboxylate + NADPH + H+ (R01251, EC 1.5.1.2). Catalysed by pyrroline-5-carboxylate reductase: G5S34_20760.

## Arginine biosynthesis, ornithine => arginine (module M00844, complete in this genome)
1. Carbamoyl phosphate + L-Ornithine => L-Citrulline. Carbamoyl phosphate + L-Ornithine <=> Orthophosphate + L-Citrulline (R01398, EC 2.1.3.3). Catalysed by ornithine carbamoyltransferase: argF (G5S34_07470).
2. L-Citrulline + L-Aspartate => N-(L-Arginino)succinate. ATP + L-Citrulline + L-Aspartate <=> AMP + Diphosphate + N-(L-Arginino)succinate (R01954, EC 6.3.4.5). Catalysed by argininosuccinate synthase: argG (G5S34_07465).
3. N-(L-Arginino)succinate => L-Arginine + Fumarate. N-(L-Arginino)succinate <=> Fumarate + L-Arginine (R01086, EC 4.3.2.1). Catalysed by argininosuccinate lyase: G5S34_06565, argH (G5S34_09475), argH (G5S34_15630).

## Lysine biosynthesis, succinyl-DAP pathway, aspartate => lysine (module M00016, partly present)
1. L-Aspartate => 4-Phospho-L-aspartate. Reaction R00480 (G5S34_11685), as in step 1 of module M00018.
2. 4-Phospho-L-aspartate => L-Aspartate 4-semialdehyde. Reaction R02291 (asd), as in step 2 of module M00018.
3. L-Aspartate 4-semialdehyde => (2S,4S)-4-Hydroxy-2,3,4,5-tetrahydrodipicolinate. L-Aspartate 4-semialdehyde + Pyruvate <=> (2S,4S)-4-Hydroxy-2,3,4,5-tetrahydrodipicolinate + H2O (R10147, EC 4.3.3.7). Catalysed by 4-hydroxy-tetrahydrodipicolinate synthase: G5S34_07705, G5S34_17980, dapA (G5S34_24100).
4. (2S,4S)-4-Hydroxy-2,3,4,5-tetrahydrodipicolinate => 2,3,4,5-Tetrahydrodipicolinate. 2,3,4,5-Tetrahydrodipicolinate + NAD+ + H2O <=> (2S,4S)-4-Hydroxy-2,3,4,5-tetrahydrodipicolinate + NADH + H+ (R04198, EC 1.17.1.8). Catalysed by 4-hydroxy-tetrahydrodipicolinate reductase: dapB (G5S34_03255). Alternatively: 2,3,4,5-Tetrahydrodipicolinate + NADP+ + H2O <=> (2S,4S)-4-Hydroxy-2,3,4,5-tetrahydrodipicolinate + NADPH + H+ (R04199, EC 1.17.1.8). Catalysed by 4-hydroxy-tetrahydrodipicolinate reductase: dapB.
5. 2,3,4,5-Tetrahydrodipicolinate => N-Succinyl-2-L-amino-6-oxoheptanedioate. Reaction R04365. No gene is listed for this step.
6. N-Succinyl-2-L-amino-6-oxoheptanedioate => N-Succinyl-LL-2,6-diaminoheptanedioate. N-Succinyl-LL-2,6-diaminoheptanedioate + 2-Oxoglutarate <=> N-Succinyl-2-L-amino-6-oxoheptanedioate + L-Glutamate (R04475, EC 2.6.1.17). Catalysed by acetylornithine/N-succinyldiaminopimelate aminotransferase: G5S34_18360; N-succinyldiaminopimelate aminotransferase: G5S34_11795.
7. N-Succinyl-LL-2,6-diaminoheptanedioate => LL-2,6-Diaminoheptanedioate. N-Succinyl-LL-2,6-diaminoheptanedioate + H2O <=> Succinate + LL-2,6-Diaminoheptanedioate (R02734, EC 3.5.1.18). Catalysed by succinyl-diaminopimelate desuccinylase: dapE (G5S34_11780), G5S34_24860.
8. LL-2,6-Diaminoheptanedioate <=> meso-2,6-Diaminoheptanedioate (R02735, EC 5.1.1.7). Catalysed by diaminopimelate epimerase: dapF (G5S34_22905).
9. meso-2,6-Diaminoheptanedioate => L-Lysine. meso-2,6-Diaminoheptanedioate <=> L-Lysine + CO2 (R00451, EC 4.1.1.20). Catalysed by diaminopimelate decarboxylase: lysA (G5S34_00960).

## Methionine biosynthesis, aspartate => homoserine => methionine (module M00017, partly present)
1. L-Aspartate => 4-Phospho-L-aspartate. Reaction R00480 (G5S34_11685), as in step 1 of module M00018.
2. 4-Phospho-L-aspartate => L-Aspartate 4-semialdehyde. Reaction R02291 (asd), as in step 2 of module M00018.
3. L-Aspartate 4-semialdehyde => L-Homoserine. Reaction R01773 (G5S34_11440), as in step 3 of module M00018. Alternatively: Reaction R01775 (G5S34_11440), as in step 3 of module M00018.
4. L-Homoserine => O-Succinyl-L-homoserine. Succinyl-CoA + L-Homoserine <=> CoA + O-Succinyl-L-homoserine (R01777, EC 2.3.1.46). Catalysed by homoserine O-acetyltransferase/O-succinyltransferase: G5S34_00455, G5S34_05330.
5. O-Succinyl-L-homoserine => L-Cystathionine. Reaction R03260. No gene is listed for this step.
6. From the product of step 3: L-Homoserine => O-Phospho-L-homoserine. Reaction R01771 (G5S34_02165), as in step 4 of module M00018.
7. O-Phospho-L-homoserine => L-Cystathionine. Reaction R13363. No gene is listed for this step.
8. L-Cystathionine => L-Homocysteine. L-Cystathionine + H2O <=> L-Homocysteine + Ammonia + Pyruvate (R01286, EC 4.4.1.13). Catalysed by cysteine-S-conjugate beta-lyase: G5S34_15990.
9. L-Homocysteine => L-Methionine. 5-Methyltetrahydrofolate + L-Homocysteine <=> Tetrahydrofolate + L-Methionine (R00946, EC 2.1.1.13). Catalysed by 5-methyltetrahydrofolate--homocysteine methyltransferase: metH (G5S34_23170). Alternatively: 5-Methyltetrahydropteroyltri-L-glutamate + L-Homocysteine <=> Tetrahydropteroyltri-L-glutamate + L-Methionine (R04405, EC 2.1.1.14). Catalysed by 5-methyltetrahydropteroyltriglutamate--homocysteine methyltransferase: G5S34_12730.

## Shikimate pathway, phosphoenolpyruvate + erythrose-4P => chorismate (module M00022, partly present)
1. Phosphoenolpyruvate + D-Erythrose 4-phosphate => 2-Dehydro-3-deoxy-D-arabino-heptonate 7-phosphate. Reaction R01826. No gene is listed for this step.
2. 2-Dehydro-3-deoxy-D-arabino-heptonate 7-phosphate => 3-Dehydroquinate. 2-Dehydro-3-deoxy-D-arabino-heptonate 7-phosphate <=> 3-Dehydroquinate + Orthophosphate (R03083, EC 4.2.3.4). Catalysed by shikimate kinase / 3-dehydroquinate synthase: aroB (G5S34_22425).
3. 3-Dehydroquinate => 3-Dehydroshikimate. 3-Dehydroquinate <=> 3-Dehydroshikimate + H2O (R03084, EC 4.2.1.10). Catalysed by 3-dehydroquinate dehydratase II: aroQ (G5S34_01865).
4. 3-Dehydroshikimate => Shikimate. Shikimate + NADP+ <=> 3-Dehydroshikimate + NADPH + H+ (R02413, EC 1.1.1.25). Catalysed by shikimate dehydrogenase: aroE (G5S34_01905).
5. Shikimate => Shikimate 3-phosphate. ATP + Shikimate <=> ADP + Shikimate 3-phosphate (R02412, EC 2.7.1.71). Catalysed by shikimate kinase / 3-dehydroquinate synthase: aroB.
6. Shikimate 3-phosphate => 5-O-(1-Carboxyvinyl)-3-phosphoshikimate. Phosphoenolpyruvate + Shikimate 3-phosphate <=> Orthophosphate + 5-O-(1-Carboxyvinyl)-3-phosphoshikimate (R03460, EC 2.5.1.19). Catalysed by 3-phosphoshikimate 1-carboxyvinyltransferase: aroA (G5S34_19985).
7. 5-O-(1-Carboxyvinyl)-3-phosphoshikimate => Chorismate. 5-O-(1-Carboxyvinyl)-3-phosphoshikimate <=> Chorismate + Orthophosphate (R01714, EC 4.2.3.5). Catalysed by chorismate synthase: aroC (G5S34_18105).

## Tryptophan biosynthesis, chorismate => tryptophan (module M00023, partly present)
1. Chorismate => Anthranilate. Chorismate + Ammonia <=> Anthranilate + Pyruvate + H2O (R00985, EC 4.1.3.27). Catalysed by anthranilate synthase component I: G5S34_21230; anthranilate synthase component II: G5S34_21235. Alternatively: Chorismate + L-Glutamine <=> Anthranilate + Pyruvate + L-Glutamate (R00986, EC 4.1.3.27). Catalysed by anthranilate synthase component I: G5S34_21230; anthranilate synthase component II: G5S34_21235.
2. Anthranilate => N-(5-Phospho-D-ribosyl)anthranilate. Reaction R01073. No gene is listed for this step.
3. N-(5-Phospho-D-ribosyl)anthranilate <=> 1-(2-Carboxyphenylamino)-1-deoxy-D-ribulose 5-phosphate (R03509, EC 5.3.1.24). Catalysed by phosphoribosylanthranilate isomerase: G5S34_18065.
4. 1-(2-Carboxyphenylamino)-1-deoxy-D-ribulose 5-phosphate => Indoleglycerol phosphate. 1-(2-Carboxyphenylamino)-1-deoxy-D-ribulose 5-phosphate <=> Indoleglycerol phosphate + CO2 + H2O (R03508, EC 4.1.1.48). Catalysed by indole-3-glycerol phosphate synthase: trpC (G5S34_21245).
5. Indoleglycerol phosphate => L-Tryptophan. L-Serine + Indoleglycerol phosphate <=> L-Tryptophan + D-Glyceraldehyde 3-phosphate + H2O (R02722, EC 4.2.1.20). Catalysed by tryptophan synthase alpha chain: G5S34_18055; tryptophan synthase beta chain: trpB (G5S34_18060).

## Isoleucine biosynthesis, pyruvate => 2-oxobutanoate (module M00535, partly present)
1. Pyruvate => (R)-2-Methylmalate. Reaction R07399. No gene is listed for this step.
2. (R)-2-Methylmalate => 2-Methylmaleate. (R)-2-Methylmalate <=> 2-Methylmaleate + H2O (R03896, EC 4.2.1.35). Catalysed by 3-isopropylmalate/(R)-2-methylmalate dehydratase large subunit: leuC (G5S34_18095); 3-isopropylmalate/(R)-2-methylmalate dehydratase small subunit: leuD (G5S34_18090).
3. 2-Methylmaleate => D-erythro-3-Methylmalate. 2-Methylmaleate + H2O <=> D-erythro-3-Methylmalate (R03898, EC 4.2.1.35). Catalysed by 3-isopropylmalate/(R)-2-methylmalate dehydratase large subunit: leuC; 3-isopropylmalate/(R)-2-methylmalate dehydratase small subunit: leuD.
4. D-erythro-3-Methylmalate => 2-Oxobutanoate. 2-Oxobutanoate + CO2 + NADH + H+ <=> D-erythro-3-Methylmalate + NAD+ (R00994, EC 1.1.1.85). Catalysed by 3-isopropylmalate dehydrogenase: leuB (G5S34_18085).

## Further reactions
N-Acetyl-L-citrulline => L-Citrulline. N-Acetyl-L-citrulline + H2O <=> Acetate + L-Citrulline (R09107, EC 3.5.1.16). Catalysed by acetylornithine deacetylase: argE.
L-Threonine => 2-Oxobutanoate. L-Threonine <=> 2-Oxobutanoate + Ammonia (R00996, EC 4.3.1.19). Catalysed by threonine dehydratase: G5S34_00280, G5S34_09970, ilvA (G5S34_21305).
L-Methionine => S-Adenosyl-L-methionine. Orthophosphate + Diphosphate + S-Adenosyl-L-methionine <=> ATP + L-Methionine + H2O (R00177, EC 2.5.1.6). Catalysed by S-adenosylmethionine synthetase: G5S34_22890.
S-Adenosyl-L-homocysteine => S-Ribosyl-L-homocysteine. S-Adenosyl-L-homocysteine + H2O <=> S-Ribosyl-L-homocysteine + Adenine (R00194, EC 3.2.2.9). Catalysed by adenosylhomocysteine nucleosidase: G5S34_23175.
L-Arginine => L-Ornithine + Urea. L-Arginine + H2O <=> L-Ornithine + Urea (R00551, EC 3.5.3.1). Catalysed by arginase: rocF (G5S34_00330).
D-Fructose 1,6-bisphosphate <=> D-Glyceraldehyde 3-phosphate. D-Fructose 1,6-bisphosphate <=> Glycerone phosphate + D-Glyceraldehyde 3-phosphate (R01068, EC 4.1.2.13). Catalysed by fructose-bisphosphate aldolase, class II: G5S34_03580.
Prephenate => L-Arogenate. Oxaloacetate + L-Arogenate <=> L-Aspartate + Prephenate (R01731, EC 2.6.1.57). Catalysed by aromatic-amino-acid transaminase: G5S34_16895, G5S34_23405.
L-Arogenate => L-Phenylalanine. L-Arogenate <=> L-Phenylalanine + H2O + CO2 (R00691, EC 4.2.1.51, 4.2.1.91). Catalysed by cyclohexadienyl dehydratase: G5S34_23215; chorismate mutase / prephenate dehydratase: pheA.
L-Serine => O-Acetyl-L-serine. L-Serine + Acetyl-CoA <=> O-Acetyl-L-serine + CoA (R00586, EC 2.3.1.30). Catalysed by serine O-acetyltransferase: G5S34_08870, cysE (G5S34_10280), G5S34_11025, G5S34_23455.
D-Ribose 5-phosphate => 5-Phospho-alpha-D-ribose 1-diphosphate. ATP + D-Ribose 5-phosphate <=> AMP + 5-Phospho-alpha-D-ribose 1-diphosphate (R01049, EC 2.7.6.1). Catalysed by ribose-phosphate pyrophosphokinase: G5S34_21365.
3-Methyl-2-oxobutanoic acid => alpha-Isopropylmalate. alpha-Isopropylmalate + CoA <=> Acetyl-CoA + 3-Methyl-2-oxobutanoic acid + H2O (R01213, EC 2.3.3.13). Catalysed by 2-isopropylmalate synthase: leuA (G5S34_18845).
alpha-Isopropylmalate => (2R,3S)-3-Isopropylmalate. (2R,3S)-3-Isopropylmalate <=> alpha-Isopropylmalate (R10170, EC 4.2.1.33). Catalysed by 3-isopropylmalate/(R)-2-methylmalate dehydratase large subunit: leuC; 3-isopropylmalate/(R)-2-methylmalate dehydratase small subunit: leuD.
(2R,3S)-3-Isopropylmalate => 4-Methyl-2-oxopentanoate. (2R,3S)-3-Isopropylmalate + NAD+ <=> 4-Methyl-2-oxopentanoate + CO2 + NADH + H+ (R10052, EC 1.1.1.85). Catalysed by 3-isopropylmalate dehydrogenase: leuB.
L-Aspartate <=> Oxaloacetate. L-Aspartate + 2-Oxoglutarate <=> Oxaloacetate + L-Glutamate (R00355, EC 2.6.1.1). Catalysed by aspartate aminotransferase: G5S34_09285.
L-Glutamine => L-Glutamate. 2 L-Glutamate + NADP+ <=> L-Glutamine + 2-Oxoglutarate + NADPH + H+ (R00114, EC 1.4.1.13). Catalysed by glutamate synthase (NADPH) large chain: G5S34_21385; glutamate synthase (NADPH) small chain: G5S34_21380.
Glycine <=> L-Serine. 5,10-Methylenetetrahydrofolate + Glycine + H2O <=> Tetrahydrofolate + L-Serine (R00945, EC 2.1.2.1). Catalysed by glycine hydroxymethyltransferase: G5S34_06270.
L-Serine => Pyruvate. L-Serine <=> Pyruvate + Ammonia (R00220, EC 4.3.1.19). Catalysed by threonine dehydratase: G5S34_00280, G5S34_09970, ilvA.
2-Oxoglutarate <=> L-Glutamate. L-Alanine + 2-Oxoglutarate <=> Pyruvate + L-Glutamate (R00258, EC 2.6.1.2). Catalysed by alanine-synthesizing transaminase: G5S34_11435.
(S)-1-Pyrroline-5-carboxylate => L-Proline. L-Proline + NAD+ <=> (S)-1-Pyrroline-5-carboxylate + NADH + H+ (R01248, EC 1.5.1.2). Catalysed by pyrroline-5-carboxylate reductase: G5S34_20760.
L-Phenylalanine => L-Tyrosine. Tetrahydrobiopterin + L-Phenylalanine + Oxygen <=> Dihydrobiopterin + L-Tyrosine + H2O (R01795, EC 1.14.16.1). Catalysed by phenylalanine-4-hydroxylase: G5S34_22840.
O-Acetyl-L-serine => S-Sulfo-L-cysteine. O-Acetyl-L-serine + Thiosulfate <=> S-Sulfo-L-cysteine + Acetate (R03132, EC 2.5.1.144). Catalysed by S-sulfo-L-cysteine synthase (O-acetyl-L-serine-dependent): cysM (G5S34_04950).
L-Histidinol => L-Histidine. L-Histidinol + 2 NAD+ + H2O <=> L-Histidine + 2 NADH + 2 H+ (R01158, EC 1.1.1.23). Catalysed by histidinol dehydrogenase: hisD.
L-Leucine <=> 4-Methyl-2-oxopentanoate. L-Leucine + 2-Oxoglutarate <=> 4-Methyl-2-oxopentanoate + L-Glutamate (R01090, EC 2.6.1.42). Catalysed by branched-chain amino acid aminotransferase: G5S34_03555.

## Modules complete in this genome
Valine/isoleucine biosynthesis, pyruvate => valine / 2-oxobutanoate => isoleucine (M00019)
Serine biosynthesis, glycerate-3P => serine (M00020)
Phenylalanine biosynthesis, chorismate => phenylpyruvate => phenylalanine (M00024)
Tyrosine biosynthesis, chorismate => HPP => tyrosine (M00025)
Histidine biosynthesis, PRPP => histidine (M00026)
Ornithine biosynthesis, glutamate => ornithine (M00028)
Citrate cycle, first carbon oxidation, oxaloacetate => 2-oxoglutarate (M00010)
Glycolysis, core module involving three-carbon compounds (M00002)
PRPP biosynthesis, ribose-5P => PRPP (M00005)
Pentose phosphate pathway, non-oxidative phase, fructose-6P => ribose-5P (M00007)
Proline biosynthesis, glutamate => proline (M00015)
Threonine biosynthesis, aspartate => homoserine => threonine (M00018)
Isoleucine biosynthesis, threonine => 2-oxobutanoate => isoleucine (M00570)
Leucine biosynthesis, 2-oxoisovalerate => 2-oxoisocaproate (M00432)
Arginine biosynthesis, ornithine => arginine (M00844)
